AGORA2 Escherichia coli MS 200 1: Fatty acid biosynthesis
Organism: Escherichia coli MS 200 1
3 reactions and 2 genes.

1. 3-Hydroxy-OPC4-CoA :NAD+ Oxidoreductase (HOPC4OR)
   3-Hydroxy-OPC4-CoA + NAD+ <-> 3-Oxo-OPC4-CoA + H+ + NADH  (cytosol)
   Genes: HMPREF9553_RS10250 or HMPREF9553_RS17430

2. 3-Hydroxy-OPC6-CoA:NAD+ Oxidoreductase (HOPC6OR)
   3-Hydroxy-OPC6-CoA + NAD+ <-> 3-Oxo-OPC6-CoA + H+ + NADH  (cytosol)
   Genes: HMPREF9553_RS10250 or HMPREF9553_RS17430

3. 3-Hydroxy-OPC8-CoA:NAD+ Oxidoreductase (HOPC8OR)
   3-Hydroxy-OPC8-CoA + NAD+ <-> 3-Oxo-OPC8-CoA + H+ + NADH  (cytosol)
   Genes: HMPREF9553_RS10250 or HMPREF9553_RS17430

Genes: HMPREF9553_RS10250, HMPREF9553_RS17430